Path2Models BMID000000142761: Selenocompound metabolism
Organism: Streptococcus pyogenes MGAS1882
5 reactions and 4 genes.
The model assigns no subsystems; reactions are grouped by the KEGG pathway of their KEGG reaction, so a group may be only a fragment of its pathway. Arrows are two-way because the pipeline did not curate directions.

1. Hydrogen selenide:NADP+ oxidoreductase, EC 1.8.1.2, 1.8.1.9
   2 H(+) + 3 H2O + 3 NADP(+) + hydrogen selenide <-> 5 H(+) + selenous acid + 3 NADPH  (intracellular)
   Genes: MGAS1882_0680 or MGAS1882_1317
   KEGG R03596

2. Selenomethionine:tRNAMet ligase (AMP-forming), EC 6.1.1.10
   diphosphate(3-) + AMP + Sem-tRNA(Met) <-> L-selenomethionine + ATP + tRNA(Met)  (intracellular)
   Genes: MGAS1882_0371
   KEGG R04773

3. L-selenocysteine selenide-lyase (L-alanine-forming), EC 4.4.1.16
   H(+) + L-alanine zwitterion + an oxidized electron acceptor + hydrogen selenide <-> AH2 + L-selenocysteine zwitterion  (intracellular)
   Genes: MGAS1882_0269
   KEGG R03599

4. Se-methyl-L-selenocysteine methaneselenol-lyase (deaminating; pyruvate-forming), EC 4.4.1.16
   H2O + Se-methyl-L-selenocysteine zwitterion <-> NH4(+) + pyruvate + methylselenol  (intracellular)
   Genes: MGAS1882_0269
   KEGG R09366

5. methaneselenol:NADP+ oxidoreductase, EC 1.8.1.9
   2 H2O + 2 NADP(+) + methylselenol <-> 2 H(+) + Methylselenic acid + 2 NADPH  (intracellular)
   Genes: MGAS1882_0680 or MGAS1882_1317
   KEGG R09372

Genes: MGAS1882_0680, MGAS1882_1317, MGAS1882_0371, MGAS1882_0269